One subsystem of Published model AraGEM, a genome-scale metabolic model of Arabidopsis thaliana: 19 reactions and 28 genes.
The model file names no subsystems; reactions are grouped by the subsystem or pathway that their identifiers have in BiGG, VMH, KEGG or MetaCyc, so a group may be only a fragment of its pathway.

reaction | equation | compartment | EC | gene rule | PMID
prephenate dehydratase family protein | L-Arogenate -> CO2_c + H2O_c + L-Phenylalanine | cytosol | - | - | -
prephenate dehydratase family protein | Prephenate <-> CO2_c + H2O_c + Phenylpyruvate | cytosol | - | - | -
2-dehydro-3-deoxyphosphoheptonate aldolase, putative / 3-deoxy-D-arabino-heptulosonate 7-phosphate synthase, putative / DAHP synthetase, putative | D-Erythrose 4-phosphate + H2O_c + Phosphoenolpyruvate_c -> 2-Dehydro-3-deoxy-D-arabino-heptonate 7-phosphate + Orthophosphate_c | cytosol | - | AT1G22410 or DHS2 [AT4G33510] or DHS1 [AT4G39980] | -
3-dehydroquinate synthase, putative | 2-Dehydro-3-deoxy-D-arabino-heptonate 7-phosphate -> 3-Dehydroquinate + Orthophosphate_c | cytosol | - | AT5G66120 | -
enolase, putative | 3-Dehydroquinate <-> 3-Dehydroshikimate + H2O_c | cytosol | - | ENO1 [AT1G74030] or LOS2 [AT2G36530] or MEE32 [AT3G06350] | -
shikimate:NAD+ 3-oxidoreductase | NAD+ + Shikimate <-> 3-Dehydroshikimate + H+_c + NADH | cytosol | - | - | -
EMB3004,MEE32 (EMBRYO DEFECTIVE 3004), 3-dehydroquinate dehydratase, NADP binding , binding , catalytic, shikimate 5-dehydrogenase | NADP+ + Shikimate <-> 3-Dehydroshikimate + H+_c + NADPH | cytosol | - | MEE32 [AT3G06350] | -
3-phosphoshikimate 1-carboxyvinyltransferase, putative / 5-enolpyruvylshikimate-3-phosphate, putative / EPSP synthase, putative | Phosphoenolpyruvate_c + Shikimate 3-phosphate <-> 5-O-(1-Carboxyvinyl)-3-phosphoshikimate + Orthophosphate_c | cytosol | - | AT1G48860 or AT2G45300 | -
chorismate synthase, putative / 5-enolpyruvylshikimate-3-phosphate phospholyase, putative | 5-O-(1-Carboxyvinyl)-3-phosphoshikimate -> Chorismate + Orthophosphate_c | cytosol | - | EMB1144 [AT1G48850] | -
anthranilate synthase beta subunit, putative | Chorismate + NH3_c -> Anthranilate + H2O_c + Pyruvate_c | cytosol | - | AT1G24807 or AT1G24909 or ASB1 [AT1G25220] or ASA2 [AT2G29690] or AT3G55870 or ASA1 [AT5G05730] or AT5G57890 | -
anthranilate phosphoribosyltransferase | N-(5-Phospho-D-ribosyl)anthranilate + Pyrophosphate_c <-> 5-Phospho-alpha-D-ribose 1-diphosphate + Anthranilate | cytosol | - | TRP1 [AT5G17990] | -
anthranilate synthase beta subunit, putative | Chorismate + L-Glutamine_c -> Anthranilate + L-Glutamate_c + Pyruvate_c | cytosol | - | AT1G24807 or AT1G24909 or ASB1 [AT1G25220] or ASA2 [AT2G29690] or AT3G55870 or ASA1 [AT5G05730] or AT5G57890 | -
chorismate mutase, putative | Chorismate <-> Prephenate | cytosol | - | CM3 [AT1G69370] or CM1 [AT3G29200] or CM2 [AT5G10870] | -
Prephenate hydro-lyase (decarboxylating) | Prephenate -> CO2_c + H2O_c + Phenylpyruvate | cytosol | - | - | -
Prephenate:NAD+ oxidoreductase(decarboxylating) | NAD+ + Prephenate -> 3-(4-Hydroxyphenyl)pyruvate + CO2_c + H+_c + NADH | cytosol | - | - | -
shikimate kinase, putative | ATP_c + Shikimate -> ADP_c + Shikimate 3-phosphate | cytosol | - | SK1 [AT2G21940] or SK2 [AT4G39540] | -
N-(5-Phospho-beta-D-ribosyl)anthranilate ketol-isomerase | N-(5-Phospho-D-ribosyl)anthranilate -> 1-(2-Carboxyphenylamino)-1'-deoxy-D-ribulose 5'-phosphate | cytosol | - | PAI1 [AT1G07780] or PAI3 [AT1G29410] or PAI2 [AT5G05590] | -
indole-3-glycerol phosphate synthase (IGPS) | 1-(2-Carboxyphenylamino)-1'-deoxy-D-ribulose 5'-phosphate -> CO2_c + H2O_c + Indoleglycerol phosphate | cytosol | - | AT2G04400 or AT5G48220 | -
tryptophan synthase, alpha subunit, putative | Indoleglycerol phosphate <-> Indole + (2R)-2-Hydroxy-3-(phosphonooxy)-propanal_c | cytosol | - | - | -

Genes: AT1G24807, AT1G24909, ASB1, ASA2, AT3G55870, ASA1, AT5G57890, TRP1, EMB1144, CM3, CM1, CM2, AT1G22410, DHS2, DHS1, SK1, SK2, AT5G66120, ENO1, LOS2, MEE32, AT1G48860, AT2G45300, AT2G04400, AT5G48220, PAI1, PAI3, PAI2

Subsystem: Phenylalanine, tyrosine and tryptophan biosynthesis